Model Exported from COBRA Toolbox (emilpaulitz/PCM): terpenoid backbone biosynthesis, MEP/DOXP pathway
Organism: Arabidopsis thaliana
6 reactions and 14 genes.

reaction | equation | compartment | EC | gene rule | PMID
DXPRI_h: 1-deoxy-D-xylulose-5-phosphate_isomeroreductase | Nicotinamide adenine dinucleotide phosphate + 2-C-Methyl-D-erythritol_4-phosphate ⇌ Nicotinamide adenine dinucleotide phosphate - reduced + H+, proton + 1-Deoxy-D-xylulose_5-phosphate | chloroplast | 1.1.1.267 | LOC112276996 or LOC112285992 | -
DXS_h: 1-deoxy-D-xylulose-5-phosphate_synthase | Pyruvate + H+, proton + Glyceraldehyde 3-phosphate → CO2, carbon dioxide + 1-Deoxy-D-xylulose_5-phosphate | chloroplast | 2.2.1.7 | LOC112273705 or LOC112284415 or LOC112284739 or LOC112289028 or lcl_NC_037253.1_prot_XP_024380651.1_831 or lcl_NC_037254.1_prot_XP_024358572.1_2095 or lcl_NC_037259.1_prot_XP_024379950.1_749 or lcl_NC_037263.1_prot_XP_024389702.1_994 or lcl_NC_037263.1_prot_XP_024389703.1_996 or lcl_NC_037263.1_prot_XP_024389704.1_995 | -
MEPCT_h: 2-C-methyl-D-erythritol 4-phosphate cytidylyltransferase | Cytidine triphosphate + H+, proton + 2-C-Methyl-D-erythritol_4-phosphate ⇌ Diphosphate, Pyrophosphate + 4-Cytidine_5-diphospho-2-C-methyl-D-erythritol | chloroplast | 2.7.7.60 | LOC112292781 | -
CDPMEK_h: CDP-ME_kinase | Adenosine 5-triphosphate + 4-Cytidine_5-diphospho-2-C-methyl-D-erythritol → Adenosine 5-diphosphate + H+, proton + 2-Phospho-4-cytidine_5-diphospho-2-C-methyl-D-erythritol | chloroplast | 2.7.1.148 | LOC112277927 | -
HMEPS_h: (E)-4-hydroxy-3-methylbut-2-enyl-diphosphate synthase | H+, proton + 2 Reduced ferredoxin + 2-C-Methyl-D-erythritol 2 4-cyclodiphosphate → H2O, water + 2 Oxidized ferredoxin + [PR0101] 1-Hydroxy-2-methyl-2-butenyl_4-diphosphate | chloroplast | 1.17.7.1 | - | -
DMAT_h: dimethylallyltranstransferase_d0 | [PR0101] Isopentenyl_diphosphate + Dimethylallyl_diphosphate → Diphosphate, Pyrophosphate + Geranyl_diphosphate | chloroplast | 2.5.1.1 | - | -

Genes: LOC112273705, LOC112284415, LOC112284739, LOC112289028, lcl_NC_037253.1_prot_XP_024380651.1_831, lcl_NC_037254.1_prot_XP_024358572.1_2095, lcl_NC_037259.1_prot_XP_024379950.1_749, lcl_NC_037263.1_prot_XP_024389702.1_994, lcl_NC_037263.1_prot_XP_024389703.1_996, lcl_NC_037263.1_prot_XP_024389704.1_995, LOC112276996, LOC112285992, LOC112292781, LOC112277927